Glucosinolate biosynthesis in an organism or community that the file does not name
Subsystem of 1496.5105.PATRIC.KEGGprot.bhi (csbl/cdifficile_diet_interactions), a genome-scale metabolic model of an organism or community that the file does not name. It holds 6 reactions and 1 gene.
The model file names no subsystems; reactions are grouped by the subsystem or pathway that their identifiers have in BiGG, VMH, KEGG or MetaCyc, so a group may be only a fragment of its pathway.
Identifiers like cdf:CD630_09900 are KEGG genes, often of other species, which seem to stand in for this genome's matching genes.

reaction | equation | compartment | EC | gene rule | PMID
2-(2'-methylthio)ethylmalate hydroxymutase | 2-(2'-Methylthio)ethylmalate <-> 3-(2'-Methylthio)ethylmalate | cytosol | 5.4.4.- | cdf:CD630_09900 | -
2-(3'-methylthio)heptylmalate hydroxymutase | 2-(7'-Methylthio)heptylmalate <-> 3-(7'-Methylthio)heptylmalate | cytosol | 5.4.4.- | cdf:CD630_09900 | -
2-(3'-methylthio)butylmalate hydroxymutase | 2-(4'-Methylthio)butylmalate <-> 3-(4'-Methylthio)butylmalate | cytosol | 5.4.4.- | cdf:CD630_09900 | -
2-(3'-methylthio)pentylmalate hydroxymutase | 2-(5'-Methylthio)pentylmalate <-> 3-(5'-Methylthio)pentylmalate | cytosol | 5.4.4.- | cdf:CD630_09900 | -
2-(3'-methylthio)hexylmalate hydroxymutase | 2-(6'-Methylthio)hexylmalate <-> 3-(6'-Methylthio)hexylmalate | cytosol | 5.4.4.- | cdf:CD630_09900 | -
2-(3'-methylthio)propylmalate hydroxymutase | 2-(3'-Methylthio)propylmalate <-> 3-(3'-Methylthio)propylmalate | cytosol | 5.4.4.- | cdf:CD630_09900 | -